One subsystem of thr_o2 (SBRG/MetPath), a genome-scale metabolic model of Escherichia coli str. K-12 substr. MG1655: 46 reactions and 24 genes.

1. 1,4-alpha-D-glucan transport via diffusion (extracellular to periplasm) irreversible, EC 2.4.1.161
   1,4-alpha-D-glucan [extracellular space] → 1,4-alpha-D-glucan [periplasm]
   Genes: lamB

2. N-acetylneuraminate transport via diffusion (extracellular to periplasm)
   N-Acetylneuraminate [extracellular space] ⇌ N-Acetylneuraminate [periplasm]
   Genes: nanC or ompF or ompC

3. Adenosine transport via diffusion (extracellular to periplasm)
   Adenosine [extracellular space] ⇌ Adenosine [periplasm]
   Genes: tsx

4. Adenosylcobalimin transport via ton system (extermal)
   Adenosylcobalamin [extracellular space] + H+ [periplasm] → H+ [cytosol] + Adenosylcobalamin [periplasm]
   Genes: btuB and (tonB and exbD and exbB)

5. Aerobactin secretion (to extracellular)
   Aerobactin minus Fe3 [periplasm] + H+ [periplasm] → H+ [cytosol] + Aerobactin minus Fe3 [extracellular space]

6. Aerobactin transport via ton system (extracellular)
   Aerobactin [extracellular space] + H+ [periplasm] → H+ [cytosol] + Aerobactin [periplasm]

7. Cobinamide transport via ton system (extermal)
   Cobinamide [extracellular space] + H+ [periplasm] → H+ [cytosol] + Cobinamide [periplasm]
   Genes: btuB and (tonB and exbD and exbB)

8. Cob(1)alamin transport via ton system (extermal)
   Cob(I)alamin [extracellular space] + H+ [periplasm] → H+ [cytosol] + Cob(I)alamin [periplasm]
   Genes: btuB and (tonB and exbD and exbB)

9. Chloramphenicol transport via TolC system
   Chloramphenicol [periplasm] + H+ [periplasm] → H+ [cytosol] + Chloramphenicol [extracellular space]
   Genes: (acrA and acrB and tolC) or (acrA and acrD and tolC)

10. Coprogen transport via ton system (extracellular)
   Coprogen [extracellular space] + H+ [periplasm] → H+ [cytosol] + Coprogen [periplasm]
   Genes: fhuE and (tonB and exbD and exbB)

11. Copper transport out via proton antiport
   Cu+ [cytosol] + H+ [extracellular space] → H+ [cytosol] + Cu+ [extracellular space]
   Genes: cusC and cusF and cusB and cusA

12. Deoxyadenosine transport via diffusion (extracellular to periplasm)
   Deoxyadenosine [extracellular space] ⇌ Deoxyadenosine [periplasm]
   Genes: tsx

13. Deoxycytidine transport via diffusion (extracellular to periplasm)
   Deoxycytidine [extracellular space] ⇌ Deoxycytidine [periplasm]
   Genes: tsx

14. Fatty acid (dodecanoate) transport via facilitated irreversible diffusion (extracellular to periplasm)
   Dodecanoate (n-C12:0) [extracellular space] → Dodecanoate (n-C12:0) [periplasm]
   Genes: fadL

15. Doxorubicin transport via TolC system
   Doxorubicin [periplasm] + H+ [periplasm] → H+ [cytosol] + Doxorubicin [extracellular space]
   Genes: (acrA and acrB and tolC) or (acrA and acrD and tolC)

16. Deoxyuridine transport via diffusion (extracellular to periplasm)
   Deoxyuridine [extracellular space] ⇌ Deoxyuridine [periplasm]
   Genes: tsx

17. Ferric-dicitrate transport via ton system (extracellular)
   Fe(III)dicitrate [extracellular space] + H+ [periplasm] → H+ [cytosol] + Fe(III)dicitrate [periplasm]
   Genes: fecA and (tonB and exbD and exbB)

18. Ferric 2,3-dihydroxybenzoylserine transport via ton system (extracellular)
   Ferric 2,3-dihydroxybenzoylserine [extracellular space] + H+ [periplasm] → H+ [cytosol] + Ferric 2,3-dihydroxybenzoylserine [periplasm]
   Genes: (fiu and (tonB and exbD and exbB)) or (cirA and (tonB and exbD and exbB))

19. Fe(III)hydroxamine transport via ton system (extracellular)
   Fe(III)hydroxamate [extracellular space] + H+ [periplasm] → H+ [cytosol] + Fe(III)hydroxamate [periplasm]
   Genes: fhuA and (tonB and exbD and exbB)

20. Ferrichrome transport via ton system (extracellular)
   Ferrichrome [extracellular space] + H+ [periplasm] → H+ [cytosol] + Ferrichrome [periplasm]
   Genes: fhuA and (tonB and exbD and exbB)

21. Fe-enterobactin transport via ton system (extracellular)
   Fe-enterobactin [extracellular space] + H+ [periplasm] → H+ [cytosol] + Fe-enterobactin [periplasm]
   Genes: fepA and (tonB and exbD and exbB)

22. Ferroxamine transport via ton system (extracellular)
   Ferroxamine [extracellular space] + H+ [periplasm] → H+ [cytosol] + Ferroxamine [periplasm]
   Genes: fhuA and (tonB and exbD and exbB)

23. Fusidic acid transport via TolC system
   Fusidic acid [periplasm] + H+ [periplasm] → H+ [cytosol] + Fusidic acid [extracellular space]
   Genes: (acrA and acrB and tolC) or (acrA and acrD and tolC)

24. Glucose transport via diffusion (extracellular to periplasm)
   D-Glucose [extracellular space] → D-Glucose [periplasm]
   Genes: lamB

25. Guanine transport via diffusion (extracellular to periplasm)
   Guanine [extracellular space] ⇌ Guanine [periplasm]
   Genes: tsx

26. Hexadecanoate transport via facilitated irreversible diffusion (extracellular to periplasm)
   Hexadecanoate (n-C16:0) [extracellular space] → Hexadecanoate (n-C16:0) [periplasm]
   Genes: fadL

27. Hexadecenoate transport via facilitated irreversible diffusion (extracellular to periplasm)
   Hexadecenoate (n-C16:1) [extracellular space] → Hexadecenoate (n-C16:1) [periplasm]
   Genes: fadL

28. Inosine transport via diffusion (extracellular to periplasm)
   Inosine [extracellular space] ⇌ Inosine [periplasm]
   Genes: tsx

29. Maltohexaose transport via diffusion (extracellular to periplasm) irreversible
   Maltohexaose [extracellular space] → Maltohexaose [periplasm]
   Genes: lamB

30. MaltopentaoseMaltotriose transport via diffusion (extracellular to periplasm) irreversible
   Maltopentaose [extracellular space] → Maltopentaose [periplasm]
   Genes: lamB

31. Maltotriose transport via diffusion (extracellular to periplasm) irreversible
   Maltotriose [extracellular space] → Maltotriose [periplasm]
   Genes: lamB

32. MaltotetraoseMaltotriose transport via diffusion (extracellular to periplasm) irreversible
   Maltotetraose [extracellular space] → Maltotetraose [periplasm]
   Genes: lamB

33. MaltoseMaltotriose transport via diffusion (extracellular to periplasm) irreversible
   Maltose [extracellular space] → Maltose [periplasm]
   Genes: lamB

34. Minocycline transport via TolC system
   H+ [periplasm] + Minocycline [periplasm] → H+ [cytosol] + Minocycline [extracellular space]
   Genes: (acrA and acrB and tolC) or (acrA and acrD and tolC)

35. Myo-inositol phosphate transport via diffusion (extracellular to periplasm)
   Myo-Inositol hexakisphosphate [extracellular space] → Myo-Inositol hexakisphosphate [periplasm]

36. Octadecanoate transport via facilitated irreversible diffusion (extracellular to periplasm)
   Octadecanoate (n-C18:0) [extracellular space] → Octadecanoate (n-C18:0) [periplasm]
   Genes: fadL

37. Octadecenoate (n-C18:1) transport via facilitated irreversible diffusion (extracellular to periplasm)
   Octadecenoate (n-C18:1) [extracellular space] → Octadecenoate (n-C18:1) [periplasm]
   Genes: fadL

38. Protoheme transport irreversible out via diffusion (periplasm to extracellular)
   Protoheme [periplasm] → Protoheme [extracellular space]

39. Tetradecanoate transport via facilitated irreversible diffusion (extracellular to periplasm)
   Tetradecanoate (n-C14:0) [extracellular space] → Tetradecanoate (n-C14:0) [periplasm]
   Genes: fadL

40. Tetradecenoate transport via facilitated irreversible diffusion (extracellular to periplasm)
   Tetradecenoate (n-C14:1) [extracellular space] → Tetradecenoate (n-C14:1) [periplasm]
   Genes: fadL

41. Tetracycline transport via TolC system
   H+ [periplasm] + Tetracycline [periplasm] → H+ [cytosol] + Tetracycline [extracellular space]
   Genes: (acrA and acrB and tolC) or (acrA and acrD and tolC)

42. Uridine transport via diffusion (extracellular to periplasm)
   Uridine [extracellular space] ⇌ Uridine [periplasm]
   Genes: tsx

43. Novobiocin transport via diffusion (extracellular to periplasm)
   Novobiocin [extracellular space] ⇌ Novobiocin [periplasm]
   Genes: none (spontaneous)

44. Novobiocin transport via TolC system
   H+ [periplasm] + Novobiocin [periplasm] → H+ [cytosol] + Novobiocin [extracellular space]
   Genes: (acrA and acrB and tolC) or (acrA and acrD and tolC)

45. Rifampin transport via diffusion (extracellular to periplasm)
   Rifampin [extracellular space] ⇌ Rifampin [periplasm]
   Genes: none (spontaneous)

46. Rifampin transport via TolC system
   H+ [periplasm] + Rifampin [periplasm] → H+ [cytosol] + Rifampin [extracellular space]
   Genes: (acrA and acrB and tolC) or (acrA and acrD and tolC)

Genes: lamB, nanC, ompF, ompC, tsx, btuB, tonB, exbD, exbB, acrA, acrB, tolC, acrD, fhuE, cusC, cusF, cusB, cusA, fadL, fecA, fiu, cirA, fhuA, fepA

Subsystem: Transport, Outer Membrane